pyruvate decarboxylation to acetyl CoA in an organism or community that the file does not name
Subsystem of BC (cumbof/muODE), a genome-scale metabolic model of an organism or community that the file does not name. It holds 9 reactions and 8 genes.

1. pyruvate:thiamin diphosphate acetaldehydetransferase (decarboxylating), EC 2.2.1.6
   Pyruvate + H+ + TPP -> CO2 + 2-Hydroxyethyl-ThPP  (cytosol)
   Genes: CP022412_2_3352 or CP022412_2_3583

2. pyruvate:NAD+ 2-oxidoreductase (CoA-acetylating), EC 1.2.1.104
   Pyruvate + NAD + CoA -> CO2 + NADH + Acetyl-CoA  (cytosol)
   Genes: CP022412_2_2002 or CP022412_2_2004 or CP022412_2_3352 or CP022412_2_376 or CP022412_2_707

3. acetyl-CoA:enzyme N6-(dihydrolipoyl)lysine S-acetyltransferase, EC 2.3.1.12
   Acetyl-CoA + Dihydrolipoamide <-> CoA + S-Acetyldihydrolipoamide  (cytosol)
   Genes: CP022412_2_2004

4. glycine synthase, EC 1.4.4.2
   NAD + Glycine + Tetrahydrofolate -> CO2 + NADH + NH3 + 5-10-Methylenetetrahydrofolate  (cytosol)
   Genes: CP022412_2_2300

5. Dihydrolipoamide:NAD+ oxidoreductase, EC 1.8.1.4
   NAD + Dihydrolipoamide <-> H+ + NADH + Lipoamide  (cytosol)
   Genes: CP022412_2_2002 or CP022412_2_3138 or CP022412_2_376 or CP022412_2_707

6. 2-oxoadipate dehydrogenase complex, EC 1.8.1.4
   H+ + NAD + CoA + 2-Oxoadipate -> CO2 + NADH + Glutaryl-CoA  (cytosol)
   Genes: CP022412_2_2002 or CP022412_2_2004 or CP022412_2_3138 or CP022412_2_376 or CP022412_2_707

7. dihydrolipoylprotein:NAD+ oxidoreductase, EC 1.8.1.4
   NAD + Dihydrolipolprotein <-> H+ + NADH + Lipoylprotein  (cytosol)
   Genes: CP022412_2_2002 or CP022412_2_3138 or CP022412_2_376 or CP022412_2_707

8. 2-Oxoglutarate dehydrogenase complex, EC 1.8.1.4
   NAD + 2-Oxoglutarate + CoA -> CO2 + NADH + Succinyl-CoA  (cytosol)
   Genes: CP022412_2_2002 or CP022412_2_2004 or CP022412_2_3138 or CP022412_2_376 or CP022412_2_707

9. enzyme N6-(dihydrolipoyl)lysine:NAD+ oxidoreductase, EC 1.8.1.4
   NAD + Dihydrolipoamide-E <-> H+ + NADH + Enzyme N6-(lipoyl)lysine  (cytosol)
   Genes: CP022412_2_2002 or CP022412_2_3138 or CP022412_2_376 or CP022412_2_707

Genes: CP022412_2_3352, CP022412_2_3583, CP022412_2_2002, CP022412_2_2004, CP022412_2_376, CP022412_2_707, CP022412_2_2300, CP022412_2_3138